Drug metabolism - cytochrome P450 in Lactobacillus taiwanensis
Subsystem of Lactobacillus taiwanensis strain 111u (Tjmoutinho/Lactobacillus), a genome-scale metabolic model of Lactobacillus taiwanensis. It holds 3 reactions and 3 genes.
The model file names no subsystems; reactions are grouped by the subsystem or pathway that their identifiers have in BiGG, VMH, KEGG or MetaCyc, so a group may be only a fragment of its pathway.

1. 4-hydroxy-5-phenyltetrahydro-1,3-oxazin-2-one:NAD+ oxidoreductase (rxn11838_c), EC 1.1.1.1
   NAD + 4-Hydroxy-5-phenyltetrahydro-1,3-oxazin-2-one <-> NADH + H+ + 5-Phenyl-1,3-oxazinane-2,4-dione  (cytosol)
   Genes: 508451_._15_._peg_._1835 or 508451_._15_._peg_._294 or 508451_._15_._peg_._322

2. alcophosphamide:NAD+ oxidoreductase (rxn11809_c), EC 1.1.1.1
   NADH + H+ + Aldophosphamide <-> NAD + Alcophosphamide  (cytosol)
   Genes: 508451_._15_._peg_._1835 or 508451_._15_._peg_._294 or 508451_._15_._peg_._322

3. 2-phenyl-1,3-propanediol monocarbamate:NAD+ oxidoreductase (rxn11834_c), EC 1.1.1.1
   NAD + 2-Phenyl-1,3-propanediol monocarbamate <-> NADH + H+ + 3-Carbamoyl-2-phenylpropionaldehyde  (cytosol)
   Genes: 508451_._15_._peg_._1835 or 508451_._15_._peg_._294 or 508451_._15_._peg_._322

Genes: 508451_._15_._peg_._1835, 508451_._15_._peg_._294, 508451_._15_._peg_._322